One subsystem of Path2Models BMID000000141797, a genome-scale metabolic model of Streptococcus uberis (strain ATCC BAA-854 / 0140J): 8 reactions and 9 genes.
The model assigns no subsystems; reactions are grouped by the KEGG pathway of their KEGG reaction, so a group may be only a fragment of its pathway. Arrows are two-way because the pipeline did not curate directions.

- (6R)-5,10-methylenetetrahydrofolate + H2O + glycine <=> L-serine + (6S)-5,6,7,8-tetrahydrofolate in the intracellular. 5,10-Methylenetetrahydrofolate:glycine hydroxymethyltransferase (EC 2.1.2.1), encoded by SUB0874 or MetaCyc_GJ7D_914_MONOMER. KEGG R00945.
- H2O + linamarin <=> beta-D-glucose + 2-hydroxy-2-methylpropanenitrile in the intracellular. RXN-5341.c (EC 3.2.1.21), encoded by SUB0198 or MetaCyc_GJ7D_230_MONOMER or MetaCyc_GJ7D_1580_MONOMER. KEGG R10040.
- beta-D-glucose + (2R)-2-hydroxy-2-methylbutanenitrile <=> lotaustralin + H2O in the intracellular. RXN-9674.c (EC 3.2.1.21), encoded by SUB0198 or MetaCyc_GJ7D_230_MONOMER or MetaCyc_GJ7D_1580_MONOMER. KEGG R10039.
- H2O + dhurrin <=> beta-D-glucose + (S)-4-hydroxymandelonitrile in the intracellular. RXN-9588.c (EC 3.2.1.-, 3.2.1.21), encoded by SUB0198. KEGG R10035.
- H2O + (R)-amygdalin <=> (R)-prunasin + D-glucopyranose in the intracellular. amygdalin beta-glucosidase (EC 3.2.1.117, 3.2.1.21), encoded by SUB0198. KEGG R02985.
- H2O + (R)-prunasin <=> mandelonitrile + D-glucopyranose in the intracellular. (R)-Prunasin beta-D-glucohydrolase (EC 3.2.1.118, 3.2.1.21), encoded by SUB0198. KEGG R02558.
- H(+) + diphosphate(3-) + AMP + L-asparagine zwitterion <=> NH4(+) + ATP + L-aspartate(1-) in the intracellular. L-aspartate:ammonia ligase (AMP-forming) (EC 6.3.1.1, 6.3.5.4), encoded by SUB1323 or SUB1532 or MetaCyc_GJ7D_1357_MONOMER. KEGG R00483.
- NH4(+) + L-aspartate(1-) <=> L-asparagine zwitterion + H2O in the intracellular. L-Asparagine amidohydrolase (EC 3.5.1.1, 3.5.1.38, 3.5.5.4), encoded by SUB1532 or SUB1323 or MetaCyc_GJ7D_1573_MONOMER. KEGG R00485.

Subsystem: Cyanoamino acid metabolism